Glutathione metabolism in Acinetobacter baumannii IS 116
Subsystem of AGORA2 Acinetobacter baumannii IS 116, a genome-scale metabolic model of Acinetobacter baumannii IS 116, version 2.01. It holds 7 reactions and 11 genes.

- L-3-Cyanoalanine + L-glutamate + proton <=> gamma-Glutamyl-beta-cyanoalanine + Water in the cytosol. (5-Glutamyl)-peptide:amino-acid 5-glutamyltransferase (EC 2.3.2.2), encoded by ACINIS116_RS22630.
- L-3-Cyanoalanine + L-glutamate + 2 proton => gamma-Glutamyl-3-aminopropiononitrile + Carbon dioxide + Water in the cytosol. (5-Glutamyl)-peptide:amino-acid 5-glutamyltransferase (EC 2.3.2.2), encoded by ACINIS116_RS22630.
- L-cysteinylglycine + Water => L-cysteine + Glycine in the cytosol. Alanyl Aminopeptidase (Cys-Gly) (EC 3.4.11.1, 3.4.11.2, 3.4.11.23, 3.4.13.-, 3.4.13.18), encoded by (ACINIS116_RS12950 or ACINIS116_RS15090) or ACINIS116_RS04895 or (ACINIS116_RS13610 or ACINIS116_RS15245) or ACINIS116_RS14535.
- ATP + L-cysteine + L-glutamate => ADP + gamma-L-Glutamyl-L-cysteine + proton + hydrogenphosphate in the cytosol. Gamma-Glutamylcysteine Synthetase (EC 6.3.2.2), encoded by ACINIS116_RS08715.
- ATP + gamma-L-Glutamyl-L-cysteine + Glycine => ADP + Reduced glutathione + proton + hydrogenphosphate in the cytosol. Glutathione Synthetase (EC 6.3.2.3), encoded by ACINIS116_RS08565.
- 2 Reduced glutathione + Hydrogen peroxide => Oxidized glutathione + 2 Water in the cytosol. Glutathione Peroxidase (EC 1.11.1.9), encoded by ACINIS116_RS06330 or ACINIS116_RS12485.
- L-cysteinylglycine + L-glutamate => Reduced glutathione + Water in the cytosol. Gamma-glutamyltransferase (EC 2.3.2.2), encoded by ACINIS116_RS22630.

Genes: ACINIS116_RS22630, ACINIS116_RS12950, ACINIS116_RS15090, ACINIS116_RS04895, ACINIS116_RS13610, ACINIS116_RS15245, ACINIS116_RS14535, ACINIS116_RS08715, ACINIS116_RS06330, ACINIS116_RS12485, ACINIS116_RS08565